Fatty Acid Degradation in Limosilactobacillus fermentum
Subsystem of Lactobacillus fermentum F-6 (Tjmoutinho/Lactobacillus), a genome-scale metabolic model of Limosilactobacillus fermentum. It holds 3 reactions and 8 genes.
The model file names no subsystems; reactions are grouped by the subsystem or pathway that their identifiers have in BiGG, VMH, KEGG or MetaCyc, so a group may be only a fragment of its pathway.

1. (S)-3-Hydroxybutanoyl-CoA:NAD+ oxidoreductase (rxn01451_c), EC 1.1.1.211, 1.1.1.35
   NAD + (S)-3-Hydroxybutyryl-CoA <=> NADH + H+ + Acetoacetyl-CoA  (cytosol)
   Genes: 767453_._3_._peg_._1099 or 767453_._3_._peg_._1099

2. Acetyl-CoA:acetyl-CoA C-acetyltransferase (rxn00178_c), EC 2.3.1.9
   2 Acetyl-CoA <=> CoA + Acetoacetyl-CoA  (cytosol)
   Genes: 767453_._3_._peg_._1090 or 767453_._3_._peg_._1090

3. primary_alcohol:NAD+ oxidoreductase (rxn05871_c), EC 1.1.1.1, 1.1.1.71
   NAD + 1-Alcohol <=> NADH + H+ + RCHO  (cytosol)
   Genes: 767453_._3_._peg_._1047 or 767453_._3_._peg_._1694 or 767453_._3_._peg_._1754 or 767453_._3_._peg_._187 or 767453_._3_._peg_._298 or 767453_._3_._peg_._874